AGORA2 Escherichia coli KTE19: Phenylpropanoid biosynthesis
Organism: Escherichia coli KTE19
4 reactions and 2 genes.

1. Coniferyl aldehyde:NADP oxidoreductase
   Coniferaldehyde + H2O + NADP+ <-> Ferulate + 2 H+ + NADPH  (cytosol)
   Genes: WP_001313766.1 or WE5_RS20065

2. Coniferyl aldehyde:NAD oxidoreductase
   Coniferaldehyde + H2O + NAD+ <-> Ferulate + 2 H+ + NADH  (cytosol)
   Genes: WE5_RS20065 or WP_001313766.1

3. sinapoyl aldehyde:NADP oxidoreductase
   H2O + NADP+ + Sinapaldehyde <-> 2 H+ + NADPH + Sinapate  (cytosol)
   Genes: WE5_RS20065 or WP_001313766.1

4. sinapoyl aldehyde:NAD oxidoreductase
   H2O + NAD+ + Sinapaldehyde <-> 2 H+ + NADH + Sinapate  (cytosol)
   Genes: WP_001313766.1 or WE5_RS20065